Terpenoid backbone biosynthesis in Bacillus timonensis 10403023
Subsystem of AGORA 1.03 Bacillus timonensis 10403023, a genome-scale metabolic model of Bacillus timonensis 10403023. It holds 14 reactions and 12 genes.

reaction | equation | compartment | EC | gene rule | PMID
1-deoxy-D-xylulose 5-phosphate synthase | Glyceraldehyde 3-phosphate + H+ + pyruvate -> CO2 + 1-deoxy-D-xylulose 5-phosphate | cytosol | 2.2.1.7 | g.23344.CDS.4077 | -
1-deoxy-D-xylulose reductoisomerase, reversible | 1-deoxy-D-xylulose 5-phosphate + H+ + NADPH <-> 2-C-methyl-D-erythritol 4-phosphate + NADP+ | cytosol | - | g.23344.CDS.67 | -
2-C-methyl-D-erythritol 4-phosphate cytidylyltransferase | 2-C-methyl-D-erythritol 4-phosphate + CTP + H+ -> 4-(cytidine 5-diphospho)-2-C-methyl-D-erythritol + Diphosphate | cytosol | 2.7.7.60 | g.23344.CDS.4482 or g.23344.CDS.2644 | -
4-(cytidine 5-diphospho)-2-C-methyl-D-erythritol kinase | 4-(cytidine 5-diphospho)-2-C-methyl-D-erythritol + ATP -> 2-phospho-4-(cytidine 5-diphospho)-2-C-methyl-D-erythritol + ADP + H+ | cytosol | 2.7.1.148 | g.23344.CDS.4138 | -
2-C-methyl-D-erythritol 2,4-cyclodiphosphate synthase | 2-phospho-4-(cytidine 5-diphospho)-2-C-methyl-D-erythritol -> 2-C-methyl-D-erythritol 2,4-cyclodiphosphate + CMP | cytosol | 4.6.1.12 | g.23344.CDS.4170 | -
2C-methyl-D-erythritol 2,4 cyclodiphosphate dehydratase | 2-C-methyl-D-erythritol 2,4-cyclodiphosphate + NADH -> 1-hydroxy-2-methyl-2-(E)-butenyl 4-diphosphate + H2O + NAD+ | cytosol | - | g.23344.CDS.3496 | -
1-hydroxy-2-methyl-2-(E)-butenyl 4-diphosphate reductase (dmpp) | 1-hydroxy-2-methyl-2-(E)-butenyl 4-diphosphate + H+ + NADH -> Dimethylallyl diphosphate + H2O + NAD+ | cytosol | 1.17.1.2 | g.23344.CDS.3869 | -
4-hydroxy-3-methylbut-2-enyl diphosphate reductase (NADP), reversible | 1-hydroxy-2-methyl-2-(E)-butenyl 4-diphosphate + H+ + NADPH <-> Dimethylallyl diphosphate + H2O + NADP+ | cytosol | - | g.23344.CDS.3869 | -
1-hydroxy-2-methyl-2-(E)-butenyl 4-diphosphate reductase (ipdp) | 1-hydroxy-2-methyl-2-(E)-butenyl 4-diphosphate + H+ + NADH -> H2O + Isopentenyl diphosphate + NAD+ | cytosol | 1.17.1.2 | g.23344.CDS.3869 | -
geranylgeranyltranstransferase | 2-trans,6-trans,10-trans-geranylgeranyl diphosphate(3-) + Isopentenyl diphosphate -> all-trans-Pentaprenyl diphosphate + Diphosphate | cytosol | 2.5.1.81 | (g.23344.CDS.652 or g.23344.CDS.4101) or g.23344.CDS.4156 or g.23344.CDS.4293 | -
trans-pentaprenyltranstransferase | Isopentenyl diphosphate + all-trans-Pentaprenyl diphosphate -> all-trans-Hexaprenyl diphosphate + Diphosphate | cytosol | 2.5.1.- | (g.23344.CDS.652 or g.23344.CDS.4101) or g.23344.CDS.4156 or g.23344.CDS.4293 | -
trans-hexaprenyltranstransferase | all-trans-Hexaprenyl diphosphate + Isopentenyl diphosphate -> all-trans-Heptaprenyl diphosphate + Diphosphate | cytosol | 2.5.1.- | (g.23344.CDS.652 or g.23344.CDS.4101) or (g.23344.CDS.4293 and g.23344.CDS.4156) | -
all-trans-Heptaprenyltransferase | all-trans-Heptaprenyl diphosphate + Isopentenyl diphosphate -> all-trans-Octaprenyl diphosphate + Diphosphate | cytosol | - | g.23344.CDS.652 or g.23344.CDS.4101 | -
isopentenyl-diphosphateNAD(P)+ oxidoreductase | 1-hydroxy-2-methyl-2-(E)-butenyl 4-diphosphate + H+ + NADPH -> H2O + Isopentenyl diphosphate + NADP+ | cytosol | - | g.23344.CDS.3869 | -